SRR9274826.asm1 (Gibbons-Lab/2021_microbiome_course_data): Folate Metabolism
Organism: an organism or community that the file does not name
13 reactions and 13 genes.
The model file names no subsystems; reactions are grouped by the subsystem or pathway that their identifiers have in BiGG, VMH, KEGG or MetaCyc, so a group may be only a fragment of its pathway.

reaction | equation | compartment | EC | gene rule | PMID
FOLR2: Folate reductase | Folate + NADPH + H+ -> 7,8-Dihydrofolate + NADP+ | cytosol | 1.5.1.3 | k141_47_70 | -
FTHFLi: Formate-tetrahydrofolate ligase | ATP + Formate + 5,6,7,8-Tetrahydrofolate -> 10-Formyltetrahydrofolate + ADP + Phosphate | cytosol | 6.3.4.3 | k141_18_108 or k141_46_127 | -
MTHFC: Methenyltetrahydrofolate cyclohydrolase | H2O + 5,10-Methenyltetrahydrofolate <-> 10-Formyltetrahydrofolate + H+ | cytosol | 1.5.1.15, 3.5.4.9 | k141_18_108 or k141_46_127 | -
GCALDD: Glycolaldehyde dehydrogenase | Glycolaldehyde + H2O + NAD+ -> Glycolate + 2 H+ + NADH | cytosol | 1.2.1.21 | k141_54_93 | -
GLYCL: Glycine Cleavage System | Glycine + NAD+ + 5,6,7,8-Tetrahydrofolate -> CO2 + 5,10-Methylenetetrahydrofolate + NADH + Ammonium | cytosol | 1.4.4.2, 1.8.1.4, 2.1.2.10 | k141_18_29 or (k141_18_29 and k141_58_17) or (k141_47_108 and k141_58_17) | -
MTHFD: Methylenetetrahydrofolate dehydrogenase (NADP) | 5,10-Methylenetetrahydrofolate + NADP+ <-> 5,10-Methenyltetrahydrofolate + NADPH | cytosol | 1.5.1.5 | k141_18_108 or k141_46_127 | -
MTHFC_1: Methenyltetrahydrofolate cyclohydrolase | H2O + 5,10-Methenyltetrahydrofolate -> 10-Formyltetrahydrofolate + H+ | cytosol | 1.5.1.15, 3.5.4.9 | k141_18_108 | -
THFAT: Tetrahydrofolate aminomethyltransferase | H2O + 5,10-Methenyltetrahydrofolate -> 5-Formyltetrahydrofolate + H+ | cytosol | 2.1.2.10 | k141_18_70 | -
FTHFCL: 5 formethyltetrahydrofolate cyclo ligase | 5-Formyltetrahydrofolate + ATP -> ADP + 5,10-Methenyltetrahydrofolate + Phosphate | cytosol | 6.3.3.2 | k141_47_182 | -
MTHFD2i: Methylenetetrahydrofolate dehydrogenase  NAD | 5,10-Methylenetetrahydrofolate + NAD+ -> 5,10-Methenyltetrahydrofolate + NADH | cytosol | 1.5.1.15 | k141_18_108 | -
MTHFR3: 5 10 methylenetetrahydrofolatereductase  NADPH | 2 H+ + 5,10-Methylenetetrahydrofolate + NADPH -> 5-Methyltetrahydrofolate + NADP+ | cytosol | 1.5.1.20 | k141_33_16 | -
HPPK: 2-amino-4-hydroxy-6-hydroxymethyldihydropteridine diphosphokinase | 2 Amino 4 hydroxy 6 hydroxymethyl 7 8 dihydropteridine + ATP -> 2 Amino 4 hydroxy 6 hydroxymethyl 7 8 dihydropteridine diphosphate + AMP + H+ | cytosol | - | k141_47_50 or k141_47_52 | -
FOLD3: Dihydropteroate synthase | 2 Amino 4 hydroxy 6 hydroxymethyl 7 8 dihydropteridine diphosphate + 4-Aminobenzoate -> Dihydropteroate + Diphosphate | cytosol | 2.5.1.15 | k141_47_51 | -